v4.1.2 (JBiaggi/GECKO): Pyruvate metabolism
Organism: Yarrowia lipolytica
95 reactions and 46 genes.

- 0.0412829 prot_Q6C538 [cytoplasm] + 0.00892996 prot_Q6C9Q0 [cytoplasm] + (S)-lactate [cytoplasm] + 2 ferricytochrome c [mitochondrion] => 2 ferrocytochrome c [mitochondrion] + pyruvate [cytoplasm]. (S)-lactate:ferricytochrome-c 2-oxidoreductase (EC 1.1.2.3), encoded by YALI0E21307g and YALI0D09273g. Reaction included due to orthology and bidirectional BLAST with S. cerevisiae gene, added by getModelFromHomology, manual curated grRules
- 0.60369 prot_Q6CAV2 + ATP + bicarbonate + pyruvate => ADP + H+ + oxaloacetate + phosphate in the cytoplasm. pyruvate carboxylase (EC 6.4.1.1), encoded by YALI0C24101g. Reaction included due to bidirectional BLAST with S. cerevisiae gene, added by getModelFromHomology
- 7.91575e-05 prot_Q6C5X9 + H+ + NADH + oxaloacetate => (S)-malate + NAD in the cytoplasm. malate dehydrogenase, cytoplasmic (reversible) (EC 1.1.1.37), encoded by YALI0E14190g. PMID 11914276. Reaction included due to bidirectional BLAST with S. cerevisiae gene, added by getModelFromHomology
- 0.0319595 prot_Q6CCT2 + (S)-malate => fumarate + H2O in the cytoplasm. fumarase, cytoplasmic (reversible) (EC 4.2.1.2), encoded by YALI0C06776g. PMID 11585823, 20231875. Reaction included due to orthology and bidirectional BLAST with S. cerevisiae gene, added by getModelFromHomology
- 0.0127838 prot_Q6CCT2 + fumarate + H2O => (S)-malate in the cytoplasm. fumarase, cytoplasmic (EC 4.2.1.2), encoded by YALI0C06776g. PMID 11585823, 20231875. Reaction included due to orthology and bidirectional BLAST with S. cerevisiae gene, added by getModelFromHomology
- 0.00843607 prot_Q6C5X9 + (S)-malate + NAD => H+ + NADH + oxaloacetate in the cytoplasm. malate dehydrogenase, cytoplasmic (EC 1.1.1.37), encoded by YALI0E14190g. PMID 11914276. Reaction included due to bidirectional BLAST with S. cerevisiae gene, added by getModelFromHomology
- 0.453501 prot_Q6CBN4 + ATP + oxaloacetate => ADP + CO2 + phosphoenolpyruvate in the cytoplasm. phosphoenolpyruvate carboxykinase (EC 4.1.1.49), encoded by YALI0C16995g. Reaction included due to orthology and bidirectional BLAST with S. cerevisiae gene, added by getModelFromHomology
- 0.0678496 prot_P30614 + ADP + H+ + phosphoenolpyruvate => ATP + pyruvate in the cytoplasm. pyruvate kinase (EC 2.7.1.40), encoded by YALI0F09185g. PMID 6185493. Reaction included due to orthology and bidirectional BLAST with S. cerevisiae gene, added by getModelFromHomology
- 0.00213856 prot_Q6C2Q5 [cytoplasm] + acetate [nucleus] + ATP [nucleus] + CoA [nucleus] => acetyl-CoA [nucleus] + AMP [nucleus] + diphosphate [nucleus]. acetyl-CoA synthetase nuclear (EC 6.2.1.1), encoded by YALI0F05962g. PMID 16857587. Reaction included due to bidirectional BLAST with S. cerevisiae gene, added by getModelFromHomology
- 5.00473 prot_Q12726 [cytoplasm] + 2-oxoglutarate [nucleus] + acetyl-CoA [nucleus] + H2O [nucleus] => CoA [nucleus] + H+ [nucleus] + homocitrate [nucleus]. homocitrate synthase (EC 2.3.3.14), encoded by YALI0F31075g. Reaction included due to orthology and bidirectional BLAST with S. cerevisiae gene, added by getModelFromHomology
- 0.0616875 prot_Q6CD79 [cytoplasm] + acetaldehyde [mitochondrion] + H2O [mitochondrion] + NAD [mitochondrion] => acetate [mitochondrion] + 2 H+ [mitochondrion] + NADH [mitochondrion]. aldehyde dehydrogenase (acetylaldehyde, NAD) (EC 1.2.1.5), encoded by YALI0C03025g. PMID 15256563. Reaction included due to orthology with S. cerevisiae gene, added by getModelFromHomology
- 0.00213856 prot_Q6C2Q5 [cytoplasm] + acetate [mitochondrion] + ATP [mitochondrion] + CoA [mitochondrion] => acetyl-CoA [mitochondrion] + AMP [mitochondrion] + diphosphate [mitochondrion]. acetyl-CoA synthetase (EC 6.2.1.1), encoded by YALI0F05962g. Reaction included due to bidirectional BLAST with S. cerevisiae gene, added by getModelFromHomology
- 1.28896 prot_Q6CFF6 [cytoplasm] + 3-methyl-2-oxobutanoate [mitochondrion] + acetyl-CoA [mitochondrion] + H2O [mitochondrion] => 2-isopropylmalate [mitochondrion] + CoA [mitochondrion] + H+ [mitochondrion]. 2-isopropylmalate synthase (EC 2.3.3.13), encoded by YALI0B07447g. PMID 6090272. Reaction included due to bidirectional BLAST with S. cerevisiae gene, added by getModelFromHomology
- 0.907568 prot_Q6CFB6 [cytoplasm] + 2 acetyl-CoA [mitochondrion] => acetoacetyl-CoA [mitochondrion] + CoA [mitochondrion]. acetyl-CoA C-acetyltransferase (EC 2.3.1.9), encoded by YALI0B08536g.
- 4.09805 prot_Q6L8K7 [cytoplasm] + 2 acetyl-CoA [mitochondrion] => acetoacetyl-CoA [mitochondrion] + CoA [mitochondrion]. acetyl-CoA C-acetyltransferase (EC 2.3.1.9), encoded by YALI0E11099g.
- 2.31741 prot_Q6CC91 [cytoplasm] + acetyl-CoA [mitochondrion] + ATP [mitochondrion] + bicarbonate [mitochondrion] => ADP [mitochondrion] + H+ [mitochondrion] + malonyl-CoA [mitochondrion] + phosphate [mitochondrion]. acetyl-Coa carboxylase (EC 6.3.4.14, 6.4.1.2), encoded by YALI0C11407g. PMID 14761959. Reaction included due to bidirectional BLAST with S. cerevisiae gene, added by getModelFromHomology
- 2.22111 prot_Q6C3Z9 [cytoplasm] + acetyl-CoA [mitochondrion] + H2O [mitochondrion] => acetate [mitochondrion] + CoA [mitochondrion] + H+ [mitochondrion]. acetyl-CoA hydrolase (EC 3.1.2.1), encoded by YALI0E30965g. Reaction included due to orthology and bidirectional BLAST with S. cerevisiae gene, added by getModelFromHomology
- 7.06877 prot_Q6C3Z9 [cytoplasm] + acetate [mitochondrion] + succinyl-CoA [mitochondrion] => acetyl-CoA [mitochondrion] + succinate [mitochondrion]. succinyl-CoA:acetate CoA transferase (EC 3.1.2.1), encoded by YALI0E30965g. PMID 19298859. Reaction included due to orthology and bidirectional BLAST with S. cerevisiae gene, added by getModelFromHomology
- 5.00473 prot_Q12726 [cytoplasm] + 2-oxoglutarate [mitochondrion] + acetyl-CoA [mitochondrion] + H2O [mitochondrion] => CoA [mitochondrion] + H+ [mitochondrion] + homocitrate [mitochondrion]. homocitrate synthase (EC 2.3.3.14), encoded by YALI0F31075g. Reaction included due to orthology and bidirectional BLAST with S. cerevisiae gene, added by getModelFromHomology
- 2.22111 prot_Q6C3Z9 [cytoplasm] + acetyl-CoA [mitochondrion] + succinate [mitochondrion] => acetate [mitochondrion] + succinyl-CoA [mitochondrion]. succinyl-CoA:acetate CoA transferase (reversible) (EC 3.1.2.1), encoded by YALI0E30965g. PMID 19298859. Reaction included due to orthology and bidirectional BLAST with S. cerevisiae gene, added by getModelFromHomology
- 0.0615799 prot_Q6C9V7 [cytoplasm] + acetaldehyde [mitochondrion] + H2O [mitochondrion] + NAD [mitochondrion] => acetate [mitochondrion] + 2 H+ [mitochondrion] + NADH [mitochondrion]. aldehyde dehydrogenase (acetylaldehyde, NAD) (EC 1.2.1.5), encoded by YALI0D07942g. PMID 15256563. Reaction included due to orthology with S. cerevisiae gene, added by getModelFromHomology
- 0.0654201 prot_Q6C7J6 [cytoplasm] + acetaldehyde [mitochondrion] + H2O [mitochondrion] + NAD [mitochondrion] => acetate [mitochondrion] + 2 H+ [mitochondrion] + NADH [mitochondrion]. aldehyde dehydrogenase (acetylaldehyde, NAD) (EC 1.2.1.5), encoded by YALI0E00264g. PMID 15256563. Reaction included due to orthology with S. cerevisiae gene, added by getModelFromHomology
- 0.0649028 prot_Q6C2W9 [cytoplasm] + acetaldehyde [mitochondrion] + H2O [mitochondrion] + NAD [mitochondrion] => acetate [mitochondrion] + 2 H+ [mitochondrion] + NADH [mitochondrion]. aldehyde dehydrogenase (acetylaldehyde, NAD) (EC 1.2.1.5), encoded by YALI0F04444g. PMID 15256563. Reaction included due to orthology with S. cerevisiae gene, added by getModelFromHomology
- 0.0616875 prot_Q6CD79 [cytoplasm] + acetaldehyde [mitochondrion] + H2O [mitochondrion] + NADP(+) [mitochondrion] => acetate [mitochondrion] + 2 H+ [mitochondrion] + NADPH [mitochondrion]. aldehyde dehydrogenase (acetylaldehyde, NADP) (EC 1.2.1.5), encoded by YALI0C03025g. PMID 15256563. Reaction included due to orthology with S. cerevisiae gene, added by getModelFromHomology
- 0.0615799 prot_Q6C9V7 [cytoplasm] + acetaldehyde [mitochondrion] + H2O [mitochondrion] + NADP(+) [mitochondrion] => acetate [mitochondrion] + 2 H+ [mitochondrion] + NADPH [mitochondrion]. aldehyde dehydrogenase (acetylaldehyde, NADP) (EC 1.2.1.5), encoded by YALI0D07942g. PMID 15256563. Reaction included due to orthology with S. cerevisiae gene, added by getModelFromHomology
- 0.0654201 prot_Q6C7J6 [cytoplasm] + acetaldehyde [mitochondrion] + H2O [mitochondrion] + NADP(+) [mitochondrion] => acetate [mitochondrion] + 2 H+ [mitochondrion] + NADPH [mitochondrion]. aldehyde dehydrogenase (acetylaldehyde, NADP) (EC 1.2.1.5), encoded by YALI0E00264g. PMID 15256563. Reaction included due to orthology with S. cerevisiae gene, added by getModelFromHomology
- 0.0649028 prot_Q6C2W9 [cytoplasm] + acetaldehyde [mitochondrion] + H2O [mitochondrion] + NADP(+) [mitochondrion] => acetate [mitochondrion] + 2 H+ [mitochondrion] + NADPH [mitochondrion]. aldehyde dehydrogenase (acetylaldehyde, NADP) (EC 1.2.1.5), encoded by YALI0F04444g. PMID 15256563. Reaction included due to orthology with S. cerevisiae gene, added by getModelFromHomology
- 0.751805 prot_Q6CD79 [cytoplasm] + H2O [mitochondrion] + indol-3-ylacetaldehyde [mitochondrion] + NAD [mitochondrion] => 2 H+ [mitochondrion] + indole-3-acetate [mitochondrion] + NADH [mitochondrion]. aldehyde dehydrogenase (indole-3-acetaldehyde, NAD) (EC 1.2.1.5), encoded by YALI0C03025g. Reaction included due to orthology with S. cerevisiae gene, added by getModelFromHomology
- 2.02604 prot_Q6C9V7 [cytoplasm] + H2O [mitochondrion] + indol-3-ylacetaldehyde [mitochondrion] + NAD [mitochondrion] => 2 H+ [mitochondrion] + indole-3-acetate [mitochondrion] + NADH [mitochondrion]. aldehyde dehydrogenase (indole-3-acetaldehyde, NAD) (EC 1.2.1.5), encoded by YALI0D07942g. Reaction included due to orthology with S. cerevisiae gene, added by getModelFromHomology
- 4.28236 prot_Q6C7J6 [cytoplasm] + H2O [mitochondrion] + indol-3-ylacetaldehyde [mitochondrion] + NAD [mitochondrion] => 2 H+ [mitochondrion] + indole-3-acetate [mitochondrion] + NADH [mitochondrion]. aldehyde dehydrogenase (indole-3-acetaldehyde, NAD) (EC 1.2.1.5), encoded by YALI0E00264g. Reaction included due to orthology with S. cerevisiae gene, added by getModelFromHomology
- 1.52999 prot_Q6C2W9 [cytoplasm] + H2O [mitochondrion] + indol-3-ylacetaldehyde [mitochondrion] + NAD [mitochondrion] => 2 H+ [mitochondrion] + indole-3-acetate [mitochondrion] + NADH [mitochondrion]. aldehyde dehydrogenase (indole-3-acetaldehyde, NAD) (EC 1.2.1.5), encoded by YALI0F04444g. Reaction included due to orthology with S. cerevisiae gene, added by getModelFromHomology
- 0.751805 prot_Q6CD79 [cytoplasm] + H2O [mitochondrion] + indol-3-ylacetaldehyde [mitochondrion] + NADP(+) [mitochondrion] => 2 H+ [mitochondrion] + indole-3-acetate [mitochondrion] + NADPH [mitochondrion]. aldehyde dehydrogenase (indole-3-acetaldehyde, NADP) (EC 1.2.1.5), encoded by YALI0C03025g. PMID 9675847. Reaction included due to orthology with S. cerevisiae gene, added by getModelFromHomology
- 2.02604 prot_Q6C9V7 [cytoplasm] + H2O [mitochondrion] + indol-3-ylacetaldehyde [mitochondrion] + NADP(+) [mitochondrion] => 2 H+ [mitochondrion] + indole-3-acetate [mitochondrion] + NADPH [mitochondrion]. aldehyde dehydrogenase (indole-3-acetaldehyde, NADP) (EC 1.2.1.5), encoded by YALI0D07942g. PMID 9675847. Reaction included due to orthology with S. cerevisiae gene, added by getModelFromHomology
- 4.28236 prot_Q6C7J6 [cytoplasm] + H2O [mitochondrion] + indol-3-ylacetaldehyde [mitochondrion] + NADP(+) [mitochondrion] => 2 H+ [mitochondrion] + indole-3-acetate [mitochondrion] + NADPH [mitochondrion]. aldehyde dehydrogenase (indole-3-acetaldehyde, NADP) (EC 1.2.1.5), encoded by YALI0E00264g. PMID 9675847. Reaction included due to orthology with S. cerevisiae gene, added by getModelFromHomology
- 1.52999 prot_Q6C2W9 [cytoplasm] + H2O [mitochondrion] + indol-3-ylacetaldehyde [mitochondrion] + NADP(+) [mitochondrion] => 2 H+ [mitochondrion] + indole-3-acetate [mitochondrion] + NADPH [mitochondrion]. aldehyde dehydrogenase (indole-3-acetaldehyde, NADP) (EC 1.2.1.5), encoded by YALI0F04444g. PMID 9675847. Reaction included due to orthology with S. cerevisiae gene, added by getModelFromHomology
- 0.471204 prot_Q6CD79 [cytoplasm] + 4-aminobutanal [mitochondrion] + H2O [mitochondrion] + NAD [mitochondrion] => gamma-aminobutyrate [mitochondrion] + 2 H+ [mitochondrion] + NADH [mitochondrion]. Aminobutyraldehyde dehydrogenase (EC 1.2.1.5), encoded by YALI0C03025g.
- 1.49805 prot_Q6C9V7 [cytoplasm] + 4-aminobutanal [mitochondrion] + H2O [mitochondrion] + NAD [mitochondrion] => gamma-aminobutyrate [mitochondrion] + 2 H+ [mitochondrion] + NADH [mitochondrion]. Aminobutyraldehyde dehydrogenase (EC 1.2.1.5), encoded by YALI0D07942g.
- 4.99168 prot_Q6C7J6 [cytoplasm] + 4-aminobutanal [mitochondrion] + H2O [mitochondrion] + NAD [mitochondrion] => gamma-aminobutyrate [mitochondrion] + 2 H+ [mitochondrion] + NADH [mitochondrion]. Aminobutyraldehyde dehydrogenase (EC 1.2.1.5), encoded by YALI0E00264g.
- 1.03007 prot_Q6C2W9 [cytoplasm] + 4-aminobutanal [mitochondrion] + H2O [mitochondrion] + NAD [mitochondrion] => gamma-aminobutyrate [mitochondrion] + 2 H+ [mitochondrion] + NADH [mitochondrion]. Aminobutyraldehyde dehydrogenase (EC 1.2.1.5), encoded by YALI0F04444g.
- 3.34138 prot_Q6C340 [cytoplasm] + 1.44593 prot_Q6C7J7 [cytoplasm] + 4.03215 prot_Q6C8C6 [cytoplasm] + 8.24963 prot_Q6CHE0 [cytoplasm] + L-glycine [mitochondrion] + NAD [mitochondrion] + THF [mitochondrion] => 5,10-methylenetetrahydrofolate [mitochondrion] + ammonium [mitochondrion] + CO2 [mitochondrion] + NADH [mitochondrion]. glycine cleavage system (EC 1.4.4.2, 1.8.1.4, 2.1.2.10), encoded by YALI0E00242g and YALI0F02849g and YALI0D20768g and YALI0A09856g. Reaction included due to orthology and bidirectional BLAST with S. cerevisiae gene, added by getModelFromHomology, manual curated grRules
- 0.27686 prot_Q6CA02 [cytoplasm] + (R)-S-lactoylglutathione [mitochondrion] + H2O [mitochondrion] => (R)-lactate [mitochondrion] + glutathione [mitochondrion] + H+ [mitochondrion]. hydroxyacylglutathione hydrolase (EC 3.1.2.6), encoded by YALI0D06974g. Reaction included due to orthology and bidirectional BLAST with S. cerevisiae gene, added by getModelFromHomology
- 0.0856251 prot_Q6C9Q0 [cytoplasm] + 0.428175 prot_Q6CCU5 [cytoplasm] + (R)-lactate [mitochondrion] + 2 ferricytochrome c [mitochondrion] => 2 ferrocytochrome c [mitochondrion] + pyruvate [mitochondrion]. (R)-lactate:ferricytochrome-c 2-oxidoreductase (EC 1.1.2.4, 1.1.99.-), encoded by YALI0C06446g and YALI0D09273g. Reaction included due to orthology and bidirectional BLAST with S. cerevisiae gene, added by getModelFromHomology, manual curated grRules
- 0.0248965 prot_Q6C0Y7 [cytoplasm] + 0.0205721 prot_Q6C4G4 [cytoplasm] + 0.0261443 prot_Q6C812 [cytoplasm] + 0.0303406 prot_Q6C8C6 [cytoplasm] + 0.0250149 prot_Q6CF67 [cytoplasm] + CoA [mitochondrion] + NAD [mitochondrion] + pyruvate [mitochondrion] => acetyl-CoA [mitochondrion] + CO2 [mitochondrion] + NADH [mitochondrion]. pyruvate dehydrogenase (EC 1.2.4.1, 1.8.1.4, 2.3.1.12), encoded by YALI0E27005g and YALI0F20702g and YALI0D20768g and YALI0B09845g and YALI0D23683g. PMID 8433986. Reaction included due to orthology and bidirectional BLAST with S. cerevisiae gene, added by getModelFromHomology, manual curated grRules
- 0.279788 prot_Q6C773 [cytoplasm] + 0.0536421 prot_Q6C9Q0 [cytoplasm] + (R)-lactate [mitochondrion] + 2 ferricytochrome c [mitochondrion] => 2 ferrocytochrome c [mitochondrion] + pyruvate [mitochondrion]. (R)-lactate:ferricytochrome-c 2-oxidoreductase (EC 1.1.2.4, 1.1.99.-), encoded by YALI0E03212g and YALI0D09273g. Reaction included due to orthology and bidirectional BLAST with S. cerevisiae gene, added by getModelFromHomology, manual curated grRules
- 2.85831 prot_Q6CFD7 + H+ + methylglyoxal + NADPH => (S)-lactaldehyde + NADP(+) in the cytoplasm. L-lactaldehyde:NADP+ 1-oxidoreductase (EC 1.1.1.-, 1.1.1.21, 1.1.1.265, 1.1.1.283), encoded by YALI0B08052g. PMID 12722185.
- 0.0616875 prot_Q6CD79 + acetaldehyde + H2O + NADP(+) => acetate + 2 H+ + NADPH in the cytoplasm. aldehyde dehydrogenase (acetaldehyde, NADP) (EC 1.2.1.4), encoded by YALI0C03025g. PMID 15256563. Reaction included due to orthology with S. cerevisiae gene, added by getModelFromHomology
- 0.00213856 prot_Q6C2Q5 + acetate + ATP + CoA => acetyl-CoA + AMP + diphosphate in the cytoplasm. acetyl-CoA synthetase (EC 6.2.1.1), encoded by YALI0F05962g. PMID 8910545. Reaction included due to bidirectional BLAST with S. cerevisiae gene, added by getModelFromHomology
- 1.28896 prot_Q6CFF6 + 3-methyl-2-oxobutanoate + acetyl-CoA + H2O => 2-isopropylmalate + CoA + H+ in the cytoplasm. 2-isopropylmalate synthase (EC 2.3.3.13), encoded by YALI0B07447g. PMID 6090272. Reaction included due to bidirectional BLAST with S. cerevisiae gene, added by getModelFromHomology
- 0.907568 prot_Q6CFB6 + 2 acetyl-CoA => acetoacetyl-CoA + CoA in the cytoplasm. acetyl-CoA C-acetyltransferase (EC 2.3.1.9), encoded by YALI0B08536g.
- 4.09805 prot_Q6L8K7 + 2 acetyl-CoA => acetoacetyl-CoA + CoA in the cytoplasm. acetyl-CoA C-acetyltransferase (EC 2.3.1.9), encoded by YALI0E11099g.
- 5.19298e-05 prot_Q6C416 + 0.000193762 prot_Q6CC91 + acetyl-CoA + ATP + bicarbonate => ADP + H+ + malonyl-CoA + phosphate in the cytoplasm. acetyl-CoA carboxylase, reaction (EC 6.3.4.14), encoded by YALI0E30591g and YALI0C11407g. Reaction included due to orthology and bidirectional BLAST with S. cerevisiae gene, added by getModelFromHomology
- 0.103489 prot_Q6C8J4 + acetyl-CoA + glyoxylate + H2O => (S)-malate + CoA + H+ in the cytoplasm. malate synthase (EC 2.3.3.9), encoded by YALI0D19140g.
- 0.106082 prot_Q6C5R9 + acetyl-CoA + glyoxylate + H2O => (S)-malate + CoA + H+ in the cytoplasm. malate synthase (EC 2.3.3.9), encoded by YALI0E15708g.
- 0.0615799 prot_Q6C9V7 + acetaldehyde + H2O + NADP(+) => acetate + 2 H+ + NADPH in the cytoplasm. aldehyde dehydrogenase (acetaldehyde, NADP) (EC 1.2.1.4), encoded by YALI0D07942g. PMID 15256563. Reaction included due to orthology with S. cerevisiae gene, added by getModelFromHomology
- 0.0654201 prot_Q6C7J6 + acetaldehyde + H2O + NADP(+) => acetate + 2 H+ + NADPH in the cytoplasm. aldehyde dehydrogenase (acetaldehyde, NADP) (EC 1.2.1.4), encoded by YALI0E00264g. PMID 15256563. Reaction included due to orthology with S. cerevisiae gene, added by getModelFromHomology
- 0.0649028 prot_Q6C2W9 + acetaldehyde + H2O + NADP(+) => acetate + 2 H+ + NADPH in the cytoplasm. aldehyde dehydrogenase (acetaldehyde, NADP) (EC 1.2.1.4), encoded by YALI0F04444g. PMID 15256563. Reaction included due to orthology with S. cerevisiae gene, added by getModelFromHomology
- 0.751805 prot_Q6CD79 + H2O + indol-3-ylacetaldehyde + NADP(+) => 2 H+ + indole-3-acetate + NADPH in the cytoplasm. aldehyde dehydrogenase (indole-3-acetaldehyde, NADP) (EC 1.2.1.4), encoded by YALI0C03025g. Reaction included due to orthology with S. cerevisiae gene, added by getModelFromHomology
- 2.02604 prot_Q6C9V7 + H2O + indol-3-ylacetaldehyde + NADP(+) => 2 H+ + indole-3-acetate + NADPH in the cytoplasm. aldehyde dehydrogenase (indole-3-acetaldehyde, NADP) (EC 1.2.1.4), encoded by YALI0D07942g. Reaction included due to orthology with S. cerevisiae gene, added by getModelFromHomology
- 4.28236 prot_Q6C7J6 + H2O + indol-3-ylacetaldehyde + NADP(+) => 2 H+ + indole-3-acetate + NADPH in the cytoplasm. aldehyde dehydrogenase (indole-3-acetaldehyde, NADP) (EC 1.2.1.4), encoded by YALI0E00264g. Reaction included due to orthology with S. cerevisiae gene, added by getModelFromHomology
- 1.52999 prot_Q6C2W9 + H2O + indol-3-ylacetaldehyde + NADP(+) => 2 H+ + indole-3-acetate + NADPH in the cytoplasm. aldehyde dehydrogenase (indole-3-acetaldehyde, NADP) (EC 1.2.1.4), encoded by YALI0F04444g. Reaction included due to orthology with S. cerevisiae gene, added by getModelFromHomology
- 1.74032 prot_Q6CBB9 + H+ + methylglyoxal + NADPH => (S)-lactaldehyde + NADP(+) in the cytoplasm. L-lactaldehyde:NADP+ 1-oxidoreductase (EC 1.1.1.-, 1.1.1.21, 1.1.1.265, 1.1.1.283), encoded by YALI0C20251g. PMID 12722185.
- 1.19149 prot_Q6C9Z8 + H+ + methylglyoxal + NADPH => (S)-lactaldehyde + NADP(+) in the cytoplasm. L-lactaldehyde:NADP+ 1-oxidoreductase (EC 1.1.1.-, 1.1.1.21, 1.1.1.265, 1.1.1.283), encoded by YALI0D07062g. PMID 12722185.
- 0.247413 prot_Q6C9X2 + H+ + methylglyoxal + NADPH => (S)-lactaldehyde + NADP(+) in the cytoplasm. L-lactaldehyde:NADP+ 1-oxidoreductase (EC 1.1.1.-, 1.1.1.21, 1.1.1.265, 1.1.1.283), encoded by YALI0D07634g. PMID 12722185.
- 0.424669 prot_Q6C9S3 + H+ + methylglyoxal + NADPH => (S)-lactaldehyde + NADP(+) in the cytoplasm. L-lactaldehyde:NADP+ 1-oxidoreductase (EC 1.1.1.-, 1.1.1.21, 1.1.1.265, 1.1.1.283), encoded by YALI0D08778g. PMID 12722185.
- 0.22751 prot_Q6C9F5 + H+ + methylglyoxal + NADPH => (S)-lactaldehyde + NADP(+) in the cytoplasm. L-lactaldehyde:NADP+ 1-oxidoreductase (EC 1.1.1.-, 1.1.1.21, 1.1.1.265, 1.1.1.283), encoded by YALI0D11616g. PMID 12722185.
- 1.75037 prot_Q6C9C1 + H+ + methylglyoxal + NADPH => (S)-lactaldehyde + NADP(+) in the cytoplasm. L-lactaldehyde:NADP+ 1-oxidoreductase (EC 1.1.1.-, 1.1.1.21, 1.1.1.265, 1.1.1.283), encoded by YALI0D12386g. PMID 12722185.
- 2.87352 prot_Q6C2C1 + H+ + methylglyoxal + NADPH => (S)-lactaldehyde + NADP(+) in the cytoplasm. L-lactaldehyde:NADP+ 1-oxidoreductase (EC 1.1.1.-, 1.1.1.21, 1.1.1.265, 1.1.1.283), encoded by YALI0F09097g. PMID 12722185.
- 2.81941 prot_Q6C0G5 + H+ + methylglyoxal + NADPH => (S)-lactaldehyde + NADP(+) in the cytoplasm. L-lactaldehyde:NADP+ 1-oxidoreductase (EC 1.1.1.-, 1.1.1.21, 1.1.1.265, 1.1.1.283), encoded by YALI0F24937g. PMID 12722185.
- 0.103489 prot_Q6C8J4 [cytoplasm] + acetyl-CoA [peroxisome] + glyoxylate [peroxisome] + H2O [peroxisome] => (S)-malate [peroxisome] + CoA [peroxisome] + H+ [peroxisome]. malate synthase (EC 2.3.3.9), encoded by YALI0D19140g. PMID 11846793.
- 0.00873381 prot_Q6C8V3 [cytoplasm] + (S)-malate [peroxisome] + NAD [peroxisome] => H+ [peroxisome] + NADH [peroxisome] + oxaloacetate [peroxisome]. malate dehydrogenase, peroxisomal (EC 1.1.1.37), encoded by YALI0D16753g. PMID 9175438. Reaction included due to bidirectional BLAST with S. cerevisiae gene, added by getModelFromHomology
- 8.19513e-05 prot_Q6C8V3 [cytoplasm] + H+ [peroxisome] + NADH [peroxisome] + oxaloacetate [peroxisome] => (S)-malate [peroxisome] + NAD [peroxisome]. malate dehydrogenase, peroxisomal (reversible) (EC 1.1.1.37), encoded by YALI0D16753g. PMID 9175438. Reaction included due to bidirectional BLAST with S. cerevisiae gene, added by getModelFromHomology
- 0.00843607 prot_Q6C5X9 [cytoplasm] + (S)-malate [peroxisome] + NAD [peroxisome] => H+ [peroxisome] + NADH [peroxisome] + oxaloacetate [peroxisome]. malate dehydrogenase, peroxisomal (EC 1.1.1.37), encoded by YALI0E14190g. PMID 9175438. Reaction included due to bidirectional BLAST with S. cerevisiae gene, added by getModelFromHomology
- 7.91575e-05 prot_Q6C5X9 [cytoplasm] + H+ [peroxisome] + NADH [peroxisome] + oxaloacetate [peroxisome] => (S)-malate [peroxisome] + NAD [peroxisome]. malate dehydrogenase, peroxisomal (reversible) (EC 1.1.1.37), encoded by YALI0E14190g. PMID 9175438. Reaction included due to bidirectional BLAST with S. cerevisiae gene, added by getModelFromHomology
- 0.106082 prot_Q6C5R9 [cytoplasm] + acetyl-CoA [peroxisome] + glyoxylate [peroxisome] + H2O [peroxisome] => (S)-malate [peroxisome] + CoA [peroxisome] + H+ [peroxisome]. malate synthase (EC 2.3.3.9), encoded by YALI0E15708g. PMID 11846793.
- 0.854835 prot_Q6C340 [cytoplasm] + 0.369917 prot_Q6C7J7 [cytoplasm] + 1.03155 prot_Q6C8C6 [cytoplasm] + 2.11052 prot_Q6CHE0 [cytoplasm] + 5,10-methenyl-THF [mitochondrion] + H2O [mitochondrion] => 5-formyltetrahydrofolic acid [mitochondrion] + H+ [mitochondrion]. tetrahydrofolate aminomethyltransferase (EC 1.4.4.2, 1.8.1.4, 2.1.2.10), encoded by YALI0E00242g and YALI0F02849g and YALI0D20768g and YALI0A09856g. Reaction included due to orthology and bidirectional BLAST with S. cerevisiae gene, added by getModelFromHomology, manual curated grRules
- 0.677948 prot_Q6C9Q0 [cytoplasm] + 3.39014 prot_Q6CCU5 [cytoplasm] + (R)-lactate [cytoplasm] + 2 ferricytochrome c [mitochondrion] => 2 ferrocytochrome c [mitochondrion] + pyruvate [cytoplasm]. (R)-lactate:ferricytochrome-c 2-oxidoreductase (EC 1.1.2.4, 1.1.99.-), encoded by YALI0C06446g and YALI0D09273g. Reaction included due to orthology and bidirectional BLAST with S. cerevisiae gene, added by getModelFromHomology, manual curated grRules
- 0.279788 prot_Q6C773 [cytoplasm] + 0.0536421 prot_Q6C9Q0 [cytoplasm] + (R)-lactate [cytoplasm] + 2 ferricytochrome c [mitochondrion] => 2 ferrocytochrome c [mitochondrion] + pyruvate [cytoplasm]. (R)-lactate:ferricytochrome-c 2-oxidoreductase (EC 1.1.2.4, 1.1.99.-), encoded by YALI0E03212g and YALI0D09273g. Reaction included due to orthology and bidirectional BLAST with S. cerevisiae gene, added by getModelFromHomology, manual curated grRules
- 0.0127838 prot_Q6CCT2 [cytoplasm] + fumarate [mitochondrion] + H2O [mitochondrion] => (S)-malate [mitochondrion]. fumarase (EC 4.2.1.2), encoded by YALI0C06776g. PMID 9627400. Reaction included due to orthology and bidirectional BLAST with S. cerevisiae gene, added by getModelFromHomology
- 0.0319595 prot_Q6CCT2 [cytoplasm] + (S)-malate [mitochondrion] => fumarate [mitochondrion] + H2O [mitochondrion]. fumarase (reversible) (EC 4.2.1.2), encoded by YALI0C06776g. PMID 9627400. Reaction included due to orthology and bidirectional BLAST with S. cerevisiae gene, added by getModelFromHomology
- 0.00873381 prot_Q6C8V3 [cytoplasm] + (S)-malate [mitochondrion] + NAD [mitochondrion] => H+ [mitochondrion] + NADH [mitochondrion] + oxaloacetate [mitochondrion]. malate dehydrogenase (EC 1.1.1.37), encoded by YALI0D16753g. PMID 9175438.
- 8.19513e-05 prot_Q6C8V3 [cytoplasm] + H+ [mitochondrion] + NADH [mitochondrion] + oxaloacetate [mitochondrion] => (S)-malate [mitochondrion] + NAD [mitochondrion]. malate dehydrogenase (reversible) (EC 1.1.1.37), encoded by YALI0D16753g. PMID 9175438.
- 0.00843607 prot_Q6C5X9 [cytoplasm] + (S)-malate [mitochondrion] + NAD [mitochondrion] => H+ [mitochondrion] + NADH [mitochondrion] + oxaloacetate [mitochondrion]. malate dehydrogenase (EC 1.1.1.37), encoded by YALI0E14190g. PMID 9175438.
- 7.91575e-05 prot_Q6C5X9 [cytoplasm] + H+ [mitochondrion] + NADH [mitochondrion] + oxaloacetate [mitochondrion] => (S)-malate [mitochondrion] + NAD [mitochondrion]. malate dehydrogenase (reversible) (EC 1.1.1.37), encoded by YALI0E14190g. PMID 9175438.
- 0.143144 prot_Q6C5F0 [cytoplasm] + (S)-malate [mitochondrion] + NAD [mitochondrion] => CO2 [mitochondrion] + NADH [mitochondrion] + pyruvate [mitochondrion]. malic enzyme (NAD) (EC 1.1.1.38), encoded by YALI0E18634g. PMID 9603875, 15491864, 22851014. Reaction included due to orthology and bidirectional BLAST with S. cerevisiae gene, added by getModelFromHomology
- 0.143144 prot_Q6C5F0 [cytoplasm] + (S)-malate [mitochondrion] + NADP(+) [mitochondrion] => CO2 [mitochondrion] + NADPH [mitochondrion] + pyruvate [mitochondrion]. malic enzyme (NADP) (EC 1.1.1.38), encoded by YALI0E18634g. PMID 9603875, 15491864, 22851014. Reaction included due to orthology and bidirectional BLAST with S. cerevisiae gene, added by getModelFromHomology
- 0.0188281 prot_Q6C340 [cytoplasm] + 0.00814758 prot_Q6C7J7 [cytoplasm] + 0.0227204 prot_Q6C8C6 [cytoplasm] + 0.0464852 prot_Q6CHE0 [cytoplasm] + H+ [mitochondrion] + L-glycine [mitochondrion] + lipoamide [mitochondrion] => CO2 [mitochondrion] + S(8)-aminomethyldihydrolipoamide [mitochondrion]. glycine-cleavage complex (lipoamide) (EC 1.4.4.2, 1.8.1.4, 2.1.2.10), encoded by YALI0E00242g and YALI0F02849g and YALI0D20768g and YALI0A09856g. Reaction included due to orthology and bidirectional BLAST with S. cerevisiae gene, added by getModelFromHomology, manual curated grRules
- 0.702061 prot_Q6C340 [cytoplasm] + 0.303806 prot_Q6C7J7 [cytoplasm] + 0.847197 prot_Q6C8C6 [cytoplasm] + 1.73334 prot_Q6CHE0 [cytoplasm] + S(8)-aminomethyldihydrolipoamide [mitochondrion] + THF [mitochondrion] => 5,10-methylenetetrahydrofolate [mitochondrion] + ammonium [mitochondrion] + dihydrolipoamide [mitochondrion]. glycine-cleavage system (lipoamide) (EC 1.4.4.2, 1.8.1.4, 2.1.2.10), encoded by YALI0E00242g and YALI0F02849g and YALI0D20768g and YALI0A09856g. Reaction included due to orthology and bidirectional BLAST with S. cerevisiae gene, added by getModelFromHomology, manual curated grRules
- 0.0135923 prot_Q6C340 [cytoplasm] + 0.00588184 prot_Q6C7J7 [cytoplasm] + 0.0164022 prot_Q6C8C6 [cytoplasm] + 0.0335583 prot_Q6CHE0 [cytoplasm] + dihydrolipoamide [mitochondrion] + NAD [mitochondrion] => H+ [mitochondrion] + lipoamide [mitochondrion] + NADH [mitochondrion]. glycine-cleavage complex (lipoamide) (EC 1.2.4.2, 1.4.4.2, 1.8.1.4, 2.1.2.10, 2.3.1.61), encoded by YALI0E00242g and YALI0F02849g and YALI0D20768g and YALI0A09856g. Reaction included due to orthology and bidirectional BLAST with S. cerevisiae gene, added by getModelFromHomology, manual curated grRules
- 0.0486757 prot_Q6C3M8 [cytoplasm] + 0.0208967 prot_Q6C5L8 [cytoplasm] + 0.0227204 prot_Q6C8C6 [cytoplasm] + 2-oxoglutarate [mitochondrion] + H+ [mitochondrion] + lipoamide [mitochondrion] => CO2 [mitochondrion] + S(8)-succinyldihydrolipoamide [mitochondrion]. oxoglutarate dehydrogenase (lipoamide) (EC 1.2.4.2, 1.8.1.4, 2.3.1.61), encoded by YALI0E16929g and YALI0D20768g and YALI0E33517g. PMID 10224250. Reaction included due to bidirectional BLAST with S. cerevisiae gene, added by getModelFromHomology
- 3.94079 prot_Q6C3M8 [cytoplasm] + 1.6918 prot_Q6C5L8 [cytoplasm] + 1.83945 prot_Q6C8C6 [cytoplasm] + CoA [mitochondrion] + S(8)-succinyldihydrolipoamide [mitochondrion] => dihydrolipoamide [mitochondrion] + succinyl-CoA [mitochondrion]. oxoglutarate dehydrogenase (dihydrolipoamide S-succinyltransferase) (EC 1.2.4.2, 1.8.1.4, 2.3.1.61), encoded by YALI0E16929g and YALI0D20768g and YALI0E33517g. PMID 2178788. Reaction included due to bidirectional BLAST with S. cerevisiae gene, added by getModelFromHomology
- 3.34138 prot_Q6C340 [cytoplasm] + 1.44593 prot_Q6C7J7 [cytoplasm] + 4.03215 prot_Q6C8C6 [cytoplasm] + 8.24963 prot_Q6CHE0 [cytoplasm] + H+ [mitochondrion] + L-glycine [mitochondrion] + lipoylprotein [mitochondrion] => CO2 [mitochondrion] + S(8)-aminomethyldihydrolipoylprotein [mitochondrion]. glycine-cleavage complex (lipoylprotein) (EC 1.4.4.2, 1.8.1.4, 2.1.2.10), encoded by YALI0E00242g and YALI0F02849g and YALI0D20768g and YALI0A09856g. Reaction included due to orthology and bidirectional BLAST with S. cerevisiae gene, added by getModelFromHomology, manual curated grRules
- 3.41573 prot_Q6C340 [cytoplasm] + 1.47811 prot_Q6C7J7 [cytoplasm] + 4.12186 prot_Q6C8C6 [cytoplasm] + 8.43319 prot_Q6CHE0 [cytoplasm] + S(8)-aminomethyldihydrolipoylprotein [mitochondrion] + THF [mitochondrion] => 5,10-methylenetetrahydrofolate [mitochondrion] + ammonium [mitochondrion] + dihydrolipoylprotein [mitochondrion]. glycine-cleavage complex (lipoylprotein) (EC 1.4.4.2, 1.8.1.4, 2.1.2.10), encoded by YALI0E00242g and YALI0F02849g and YALI0D20768g and YALI0A09856g. Reaction included due to orthology and bidirectional BLAST with S. cerevisiae gene, added by getModelFromHomology, manual curated grRules
- 0.0135923 prot_Q6C340 [cytoplasm] + 0.00588184 prot_Q6C7J7 [cytoplasm] + 0.0164022 prot_Q6C8C6 [cytoplasm] + 0.0335583 prot_Q6CHE0 [cytoplasm] + dihydrolipoylprotein [mitochondrion] + NAD [mitochondrion] => H+ [mitochondrion] + lipoylprotein [mitochondrion] + NADH [mitochondrion]. glycine-cleavage complex (lipoylprotein) (EC 1.4.4.2, 1.8.1.4, 2.1.2.10), encoded by YALI0E00242g and YALI0F02849g and YALI0D20768g and YALI0A09856g. Reaction included due to orthology and bidirectional BLAST with S. cerevisiae gene, added by getModelFromHomology, manual curated grRules
- 0.27686 prot_Q6CA02 + (R)-S-lactoylglutathione + H2O => (R)-lactate + glutathione + H+ in the cytoplasm. hydroxyacylglutathione hydrolase (EC 3.1.2.6), encoded by YALI0D06974g. Reaction included due to orthology and bidirectional BLAST with S. cerevisiae gene, added by getModelFromHomology
- 0.00565888 prot_Q6C4S7 + glutathione + methylglyoxal => (R)-S-lactoylglutathione in the cytoplasm. lactoylglutathione lyase (EC 4.4.1.5), encoded by YALI0E24057g. Reaction included due to orthology and bidirectional BLAST with S. cerevisiae gene, added by getModelFromHomology

Genes: YALI0C06446g, YALI0D09273g, YALI0E03212g, YALI0E21307g, YALI0B07447g, YALI0B08536g, YALI0E11099g, YALI0C11407g, YALI0E30591g, YALI0E30965g, YALI0F05962g, YALI0C03025g, YALI0D07942g, YALI0E00264g, YALI0F04444g, YALI0C06776g, YALI0E00242g, YALI0F02849g, YALI0D20768g, YALI0A09856g, YALI0F31075g, YALI0D06974g, YALI0B08052g, YALI0C20251g, YALI0D07062g, YALI0D07634g, YALI0D08778g, YALI0D11616g, YALI0D12386g, YALI0F09097g, YALI0F24937g, YALI0E24057g, YALI0D16753g, YALI0E14190g, YALI0D19140g, YALI0E15708g, YALI0E18634g, YALI0E16929g, YALI0E33517g, YALI0C16995g, YALI0C24101g, YALI0E27005g, YALI0F20702g, YALI0B09845g, YALI0D23683g, YALI0F09185g